1263011.0 (lanl/friendlyNets): Carbon fixation in photosynthetic organisms
Organism: Firmicutes bacterium CAG:238
3 reactions and 4 genes.
The model file names no subsystems; reactions are grouped by the subsystem or pathway that their identifiers have in BiGG, VMH, KEGG or MetaCyc, so a group may be only a fragment of its pathway.

1. Sedoheptulose 1,7-bisphosphate D-glyceraldehyde-3-phosphate-lyase (rxn01334_c0), EC 4.1.2.-, 4.1.2.13
   Sedoheptulose 1,7-bisphosphate ⇌ D-Erythrose4-phosphate + Glycerone-phosphate  (cytosol)
   Genes: CDA92654.1

2. D-Fructose 6-phosphate:D-glyceraldehyde-3-phosphate glycolaldehyde transferase (rxn00785_c0), EC 2.2.1.1
   D-fructose-6-phosphate + Glyceraldehyde3-phosphate ⇌ D-Xylulose5-phosphate + D-Erythrose4-phosphate  (cytosol)
   Genes: CDA91396.1 or CDA91397.1

3. D-fructose-6-phosphate D-erythrose-4-phosphate-lyase (adding phosphate; acetyl-phosphate-forming) (rxn00548_c0), EC 4.1.2.22
   Phosphate + D-fructose-6-phosphate → H2O + Acetylphosphate + D-Erythrose4-phosphate  (cytosol)
   Genes: CDA90055.1